Phenylalanine metabolism - Pantoea sp. MT58
KEGG pathway pamt00360
Organism: Pantoea sp. MT58 (Prokaryotes > Bacteria > Enterobacteria > Pantoea)
The steps and any description are KEGG's general ones. This genome's genes are matched to them by orthology.
Only part of this genome's gene assignments is listed here.
Class: Metabolism > Amino acid metabolism

Reactions:
Phenylpyruvate <=> L-Phenylalanine. L-Phenylalanine + 2-Oxoglutarate <=> Phenylpyruvate + L-Glutamate (R00694, EC 2.6.1.57, 2.6.1.9). Catalysed by histidinol-phosphate aminotransferase: hisC (IAI47_07085); aromatic-amino-acid transaminase: IAI47_17835.
L-Phenylalanine => 2-Phenylacetamide. L-Phenylalanine + Oxygen <=> 2-Phenylacetamide + CO2 (R00698, EC 1.11.1.21). Catalysed by catalase-peroxidase: katG (IAI47_07215).
